Organism: Saccharomyces cerevisiae
Category: Metabolic

## Description
The biosynthesis of cardiolipin (CL) begins in the endoplasmic reticulum. Glycerone phosphate interacts with an NADPH resulting in the release of NADP and glycerol 3-phosphate. Glycerol 3-phosphate reacts with glycerol-3-phosphate O-acyltransferase resulting in the release of 1-acyl-sn-glycerol 3-phosphate (lysophosphatidic acid or LysoPA). The resulting compound reacts with an acyl-CoA via lysophosphatidate acyltransferase, resulting in the release of a phosphatidic acid (PA or 1,2-diacyl-sn-glycerol 3-phosphate). Phosphatidic acid is transported to the mitochondrial outer membrane. Once in, it gets transported into the mitochondrial inner membrane. The phosphatidic acid reacts with cytidine triphosphate through a phosphatidate cytidyltransferase resulting in the release of a CDP-diacylglycerol (CDP-DG). The resulting compound reacts with a glycerol 3-phosphate through a CDP-diacylglycerol-glycerol-3-phosphate 3-phosphatidyltransferase resulting in the release of cytidine monophosphate and phosphatidylglycerophosphate (PGP). PGP reacts with phosphatidylglycerophosphatase GEP4 resulting in the release of phosphatidylglycerol (PG). PG reacts with a CDP-DG through a cardiolipin synthase resulting in the release of CL and cytidine monophosphate. Cardiolipin remodelling begins with the removal of an acyl chain to form 1-monolysocardiolipin (1-MLCL) via the lipase Cld1p. This is followed by the enzyme Taz1p transferring an acyl chain from a phospholipid (e.g. phosphatidylcholine) to reform cardiolipin.

## Proteins
Glycerol-3-phosphate O-acyltransferase 2 (GPT2, P36148); Glycerol-3-phosphate O-acyltransferase 1 (SCT1, P32784); acyl-CoA:lyso-phospholipid acyltransferase (ALE1, Q08548); Probable 1-acyl-sn-glycerol-3-phosphate acyltransferase (SLC1, P33333); Lipase 4 (TGL4, P36165); Lysophosphatidic acid:oleoyl-CoA acyltransferase 1 (LOA1, Q06508); Lipase 5 (TGL5, Q12043); CDP-diacylglycerol--glycerol-3-phosphate 3-phosphatidyltransferase (PGS1, P25578); Phosphatidate cytidylyltransferase, mitochondrial (TAM41, P53230); Phosphatidylglycerophosphatase GEP4, mitochondrial (GEP4, P38812); Protein UPS1, mitochondrial (UPS1, Q05776); Mitochondrial distribution and morphology protein 34 (MDM34, P53083); Phosphatidate cytidylyltransferase (CDS1, P38221); Mitochondrial distribution and morphology protein 35 (MDM35, O60200); Maintenance of mitochondrial morphology protein 1 (MMM1, P41800); Mitochondrial distribution and morphology protein 10 (MDM10, P18409); Mitochondrial distribution and morphology protein 12 (MDM12, Q92328); Cardiolipin synthase (CMP-forming) (CRD1, Q07560); lipase Cldp1 (CENPK1137D_3078, N1P9W4); transacylase Taz1p (CENPK1137D_1833, N1NWI7)

## Metabolites
(2E)-Hexadecenoyl-CoA; 1-MLCL(0:0/16:0/16:0/16:0); 1-palmitoylglycerol 3-phosphate; 2-MLCL(16:0/16:0/16:0/0:0); CDP-DG(16:1(9Z)/16:1(11Z)); CDP-DG(16:1(9Z)/18:1(9Z)); CL(16:1(9Z)/16:1(11Z)/16:1(9Z)/18:1(9Z)); Coenzyme A; Cytidine monophosphate; Cytidine triphosphate; Glycerol 3-phosphate; Glycerone phosphate; Hydrogen Ion; NADP; NADPH; PA(16:1(9Z)/16:1(11Z)); PG(16:1(9Z)/16:1(11Z)); PGP(16:1(9Z)/16:1(11Z)); Palmityl-CoA; Phosphate; Pyrophosphate; Water

## Reactions
1. Hydrogen Ion + Glycerone phosphate + NADPH => NADP + Glycerol 3-phosphate
2. (2E)-Hexadecenoyl-CoA + Glycerol 3-phosphate => Coenzyme A + 1-palmitoylglycerol 3-phosphate; enzyme: Glycerol-3-phosphate O-acyltransferase (GPT2, SCT1)
3. Palmityl-CoA + 1-palmitoylglycerol 3-phosphate => Coenzyme A + PA(16:1(9Z)/16:1(11Z)); enzyme: oleoyl-CoA: lysophosphatidate acyltransferase (LOA1, ALE1, TGL4, SLC1, TGL5)
4. Transport: PA(16:1(9Z)/16:1(11Z)) [Endoplasmic Reticulum] => PA(16:1(9Z)/16:1(11Z)) [Mitochondrial Outer Membrane]; transporter: ERMES COMPLEX (MMM1, MDM12, MDM10, MDM34)
5. Transport: PA(16:1(9Z)/16:1(11Z)) [Mitochondrial Outer Membrane] => PA(16:1(9Z)/16:1(11Z)) [Inner Membrane]; transporter: Ups1/Mdm35p heterodimer (UPS1, MDM35)
6. Cytidine triphosphate + Hydrogen Ion + PA(16:1(9Z)/16:1(11Z)) => CDP-DG(16:1(9Z)/16:1(11Z)) + Pyrophosphate; enzyme: Phosphatidate cytidylyltransferase (CDS1, TAM41); EC 2.7.7.41
7. CDP-DG(16:1(9Z)/16:1(11Z)) + Glycerol 3-phosphate => Cytidine monophosphate + Hydrogen Ion + PGP(16:1(9Z)/16:1(11Z)); enzyme: CDP-diacylglycerol--glycerol-3-phosphate 3-phosphatidyltransferase (PGS1); EC 2.7.8.5
8. Water + PGP(16:1(9Z)/16:1(11Z)) => Phosphate + PG(16:1(9Z)/16:1(11Z)); enzyme: Phosphatidylglycerophosphatase GEP4, mitochondrial (GEP4); EC 3.1.3.27
9. PG(16:1(9Z)/16:1(11Z)) + CDP-DG(16:1(9Z)/18:1(9Z)) => Cytidine monophosphate + CL(16:1(9Z)/16:1(11Z)/16:1(9Z)/18:1(9Z)) + Hydrogen Ion; enzyme: Cardiolipin synthase (CMP-forming) (CRD1); EC 2.7.8.41
10. CL(16:1(9Z)/16:1(11Z)/16:1(9Z)/18:1(9Z)) => CL(16:1(9Z)/16:1(11Z)/16:1(9Z)/18:1(9Z)) (the change is not specified)
11. CL(16:1(9Z)/16:1(11Z)/16:1(9Z)/18:1(9Z)) => 1-MLCL(0:0/16:0/16:0/16:0); enzyme: lipase Cldp1 (CENPK1137D_3078)
12. 1-MLCL(0:0/16:0/16:0/16:0) => 2-MLCL(16:0/16:0/16:0/0:0)
13. 2-MLCL(16:0/16:0/16:0/0:0) => 2-MLCL(16:0/16:0/16:0/0:0) (the change is not specified)
14. 2-MLCL(16:0/16:0/16:0/0:0) => CL(16:1(9Z)/16:1(11Z)/16:1(9Z)/18:1(9Z)); enzyme: transacylase Taz1p (CENPK1137D_1833)

## References
PMID 24184646

Pathway: Cardiolipin Biosynthesis CL(16:1(9Z)/16:1(11Z)/16:1(9Z)/18:1(9Z)) (SMP0011946, PW012804)